Inositol phosphate metabolism in Lacticaseibacillus casei BL23
Subsystem of Lactobacillus casei BL23 (Tjmoutinho/Lactobacillus), a genome-scale metabolic model of Lacticaseibacillus casei BL23. It holds 6 reactions and 6 genes.
The model file names no subsystems; reactions are grouped by the subsystem or pathway that their identifiers have in BiGG, VMH, KEGG or MetaCyc, so a group may be only a fragment of its pathway.

reaction | equation | compartment | EC | gene rule | PMID
rxn00881_c: 1D-myo-Inositol 1-phosphate phosphohydrolase | H2O + Inositol 1-phosphate -> Phosphate + L-Inositol | cytosol | 3.1.3.25 | 543734_._4_._peg_._1448 | -
rxn02489_c: ATP:1D-myo-inositol-1,3,4,6-tetrakisphosphate 5-phosphotransferase | ATP + Inositol 1,3,4,6-tetrakisphosphate <-> ADP + Inositol 1,3,4,5,6-pentakisphosphate | cytosol | 2.7.1.140 | 543734_._4_._peg_._2694 or 543734_._4_._peg_._705 | -
rxn00882_c: 1D-myo-Inositol 4-phosphate phosphohydrolase | H2O + Inositol 4-phosphate -> Phosphate + L-Inositol | cytosol | 3.1.3.25 | 543734_._4_._peg_._1448 | -
rxn02007_c: 2,4,6/3,5-Pentahydroxycyclohexanone hydro-lyase | 2-Inosose -> H2O + DKDI | cytosol | 4.2.1.44 | 543734_._4_._peg_._214 | -
rxn12147_c: 3D-(3,5/4)-Trihydroxycyclohexane-1,2-dione acylhydrolase (decyclizing) | H2O + DKDI -> H+ + 5-Deoxy glucuronic acid | cytosol | 3.7.1.-, 3.7.1.22 | 543734_._4_._peg_._211 | -
rxn12146_c: 5-Deoxy-glucuranate isomerase | 5-Deoxy glucuronic acid <-> DKH | cytosol | 5.3.1.- | 543734_._4_._peg_._209 | -

Genes: 543734_._4_._peg_._1448, 543734_._4_._peg_._2694, 543734_._4_._peg_._705, 543734_._4_._peg_._209, 543734_._4_._peg_._214, 543734_._4_._peg_._211